One subsystem of SRR9205756.asm1 (Gibbons-Lab/2021_microbiome_course_data), a genome-scale metabolic model of an organism or community that the file does not name: 18 reactions and 14 genes.
The model file names no subsystems; reactions are grouped by the subsystem or pathway that their identifiers have in BiGG, VMH, KEGG or MetaCyc, so a group may be only a fragment of its pathway.

- Acetyl-CoA + H2O + 2,3,4,5-Tetrahydrodipicolinate <-> N Acetyl L 2 amino 6 oxopimelate + Coenzyme A in the cytosol. Tetrahydrodipicolinate acetyltransferase (EC 2.3.1.-, 2.3.1.89), encoded by k141_16_130 or k141_82_75.
- N Acetyl L 2 amino 6 oxopimelate + L-Glutamate -> N6 Acetyl LL 2 6 diaminopimelate + 2-Oxoglutarate in the cytosol. Acetyl L L diaminopimelate aminotransferase, encoded by k141_71_6.
- N6 Acetyl LL 2 6 diaminopimelate + H2O <-> LL-2,6-Diaminoheptanedioate + Acetate in the cytosol. N6 acetyl LL 2 6 diaminoheptanedioate amidohydrolase, no gene assigned.
- L-Glutamate + 3-(Imidazol-4-yl)-2-oxopropyl phosphate <-> 2-Oxoglutarate + L-Histidinol phosphate in the cytosol. Histidinol phosphate transaminase (EC 2.6.1.9), encoded by k141_7_30.
- (R)-2,3-Dihydroxy-3-methylpentanoate -> R 2 Oxo 3 methylpentanoate + H2O in the cytosol. Dihydroxy acid dehydratase  2 3 dihydroxy 3 methylpentanoate, encoded by k141_33_143.
- H2O + L-Isoleucine + Nicotinamide adenine dinucleotide <-> R 2 Oxo 3 methylpentanoate + H+ + Nicotinamide adenine dinucleotide - reduced + Ammonium in the cytosol. Isoleucine dehydrogenase (EC 1.4.1.20, 1.4.1.9), no gene assigned.
- L-Glutamine + 5-[(5-phospho-1-deoxyribulos-1-ylamino)methylideneamino]-1-(5-phosphoribosyl)imidazole-4-carboxamide -> 5-Amino-1-(5-Phospho-D-ribosyl)imidazole-4-carboxamide + D-erythro-1-(Imidazol-4-yl)glycerol 3-phosphate + L-Glutamate + H+ in the cytosol. Imidazole glycerol 3 phosphate synthase (EC 2.4.2.-, 4.1.3.-), encoded by k141_16_23 or (k141_16_23 and k141_16_25).
- D-erythro-1-(Imidazol-4-yl)glycerol 3-phosphate -> H2O + 3-(Imidazol-4-yl)-2-oxopropyl phosphate in the cytosol. Imidazoleglycerol phosphate dehydratase (EC 4.2.1.19), encoded by k141_7_31.
- 4-Imidazolone-5-propanoate + H2O -> N-Formimidoyl-L-glutamate in the cytosol. Imidazolonepropionase (EC 3.5.2.7), encoded by k141_15_67.
- L Methionine S oxide + Reduced thioredoxin -> H2O + L-Methionine + Oxidized thioredoxin in the cytosol. L methionine S oxide reductase  trdrd (EC 1.8.4.13, 1.8.4.14), encoded by k141_74_42.
- Hydrogen peroxide + L-Methionine -> H2O + L methionine R oxide in the cytosol. L methionine R oxide  H2O2, encoded by k141_74_42.
- L methionine R oxide + Reduced thioredoxin -> H2O + L-Methionine + Oxidized thioredoxin in the cytosol. L methionine R oxide reductase  trdrd, encoded by k141_74_42.
- H2O + 1-(5-Phosphoribosyl)-AMP -> 1-(5-Phosphoribosyl)-5-[(5-phosphoribosylamino)methylideneamino]imidazole-4-carboxamide in the cytosol. Phosphoribosyl AMP cyclohydrolase (EC 3.5.4.19), encoded by k141_16_22.
- H2O + S-Ribosyl-L-homocysteine -> L-Homocysteine + D-Ribose in the cytosol. 5 deoxyribos 5 ylhomocysteinase (EC 4.4.1.21), no gene assigned.
- L-Cysteate + H+ -> CO2 + Taurine in the cytosol. Sulfinoalanine decarboxylase (EC 4.1.1.15, 4.1.1.29), no gene assigned.
- Methanethiol + O-Succinyl-L-homoserine -> H+ + L-Methionine + Succinate in the cytosol. O succinylhomoserine lyase  methanethiol (EC 4.2.99.9), encoded by k141_59_4.
- L-Cysteine + H2O -> Hydrogen sulfide + Ammonium + Pyruvate in the cytosol. Tryptophanase  L cysteine (EC 4.4.1.1, 4.4.1.28, 4.4.1.8), encoded by k141_70_15.
- 2-keto-4-methylthiobutyrate + L-Aspartate -> L-Methionine + Oxaloacetate in the cytosol. 2 keto 4 methylthiobutyrate transamination, encoded by k141_61_100.

Genes: k141_16_130, k141_82_75, k141_71_6, k141_33_143, k141_7_30, k141_16_23, k141_16_25, k141_7_31, k141_15_67, k141_74_42, k141_16_22, k141_59_4, k141_70_15, k141_61_100

Subsystem: Amino acids and related molecules